Cardiolipin Biosynthesis CL(a-13:0/i-21:0/i-24:0/18:2(9Z,11Z))[rac] (SMP0483696)

Organism: Homo sapiens
Category: Metabolite Pathway / Metabolic

Summary
Cardiolipin (CL) is an important component of the inner mitochondrial membrane where it constitutes about 20% of the total lipid composition. It is essential for the optimal function of numerous enzymes that are involved in mitochondrial energy metabolism (Wikipedia). Cardiolipin biosynthesis occurs mainly in the mitochondria, but there also exists an alternative synthesis route for CDP-diacylglycerol that takes place in the endoplasmic reticulum. This second route may supplement this pathway. All membrane-localized enzymes are coloured dark green in the image. First, dihydroxyacetone phosphate (or glycerone phosphate) from glycolysis is used by the cytosolic enzyme glycerol-3-phosphate dehydrogenase [NAD(+)] to synthesize sn-glycerol 3-phosphate. Second, the mitochondrial outer membrane enzyme glycerol-3-phosphate acyltransferase esterifies an acyl-group to the sn-1 position of sn-glycerol 3-phosphate to form 1-acyl-sn-glycerol 3-phosphate (lysophosphatidic acid or LPA). Third, the enzyme 1-acyl-sn-glycerol-3-phosphate acyltransferase converts LPA into phosphatidic acid (PA or 1,2-diacyl-sn-glycerol 3-phosphate) by esterifying an acyl-group to the sn-2 position of the glycerol backbone. PA is then transferred to the inner mitochondrial membrane to continue cardiolipin synthesis. Fourth, magnesium-dependent phosphatidate cytidylyltransferase catalyzes the conversion of PA into CDP-diacylglycerol. Fifth, CDP-diacylglycerol--glycerol-3-phosphate 3-phosphatidyltransferase synthesizes phosphatidylglycerophosphate (PGP). Sixth, phosphatidylglycerophosphatase and protein-tyrosine phosphatase dephosphorylates PGP to form phosphatidylglycerol (PG). Last, cardiolipin synthase catalyzes the synthesis of cardiolipin by transferring a phosphatidyl group from a second CDP-diacylglycerol to PG. It requires a divalent metal cation cofactor.

Reactions among these elements
1. Dihydroxyacetone phosphate + NADH => Glycerol 3-phosphate + NAD; catalysed by Glycerol-3-phosphate dehydrogenase [NAD(+)], cytoplasmic (GPD1)
2. Anteisotridecanoyl-CoA + Glycerol 3-phosphate => Coenzyme A + LysoPA(a-13:0/0:0); catalysed by Glycerol-3-phosphate acyltransferase (GPAM)
3. LysoPA(a-13:0/0:0) + Isoheneicosanoyl-CoA => PA(a-13:0/i-21:0) + Coenzyme A; catalysed by 1-Acyl-sn-glycerol-3-phosphate acyltransferase epsilon (AGPAT5)
4. Cytidine triphosphate + PA(a-13:0/i-21:0) => Pyrophosphate + CDP-DG(a-13:0/i-21:0); catalysed by Phosphatidate cytidylyltransferase 2 (CDS2)
5. CDP-DG(a-13:0/i-21:0) + Glycerol 3-phosphate => PGP(a-13:0/i-21:0) + Cytidine monophosphate; catalysed by CDP-diacylglycerol--glycerol-3-phosphate 3-phosphatidyltransferase, mitochondrial (PGS1)

Proteins
Glycerol-3-phosphate dehydrogenase [NAD(+)], cytoplasmic (GPD1, P21695); 1-Acyl-sn-glycerol-3-phosphate acyltransferase epsilon (AGPAT5, Q9NUQ2); Phosphatidate cytidylyltransferase 2 (CDS2, O95674); CDP-diacylglycerol--glycerol-3-phosphate 3-phosphatidyltransferase, mitochondrial (PGS1, Q32NB8); Phosphatidylglycerophosphatase and protein-tyrosine phosphatase 1 (PTPMT1, Q8WUK0); Cardiolipin synthase (CRLS1, Q9UJA2); Glycerol-3-phosphate acyltransferase

Genes in the diagram
GPAM

Metabolites
Anteisotridecanoyl-CoA; CDP-DG(a-13:0/i-21:0); CDP-DG(i-24:0/18:2(9Z,11Z)); Coenzyme A; Cytidine monophosphate; Cytidine triphosphate; Dihydroxyacetone phosphate; Glycerol 3-phosphate; Hydrogen Ion; Isoheneicosanoyl-CoA; LysoPA(a-13:0/0:0); NAD; NADH; PA(a-13:0/i-21:0); PG(16:0/16:0); PGP(a-13:0/i-21:0); Phosphate; Pyrophosphate; Water

References
PMID 16678169, PMID 21173190, PMID 22409430, PMID 16460752, PMID 18238778, PMID 24549054, PMID 7772607, PMID 14702039, PMID 17974005